CS_bin_19_pep (JianfengLiu1/Biohydrogen_GEMs_iMeta): Reactions with no subsystem
Organism: an organism or community that the file does not name
142 reactions and 4 genes.

reaction | equation | compartment | EC | gene rule | PMID
Arginine deiminase | L-Arginine + H2O => L-Citrulline + H+ + Ammonia | cytosol | - | CS_bin_19_GM000410 | -
CTP synthase (NH3) | ATP + Ammonia + UTP => ADP + CTP + H+ + Phosphate | cytosol | - | CS_bin_19_GM000805 | -
Biomass reaction | 0.000223 10-Formyltetrahydrofolate + 0.513689 L-Alanine + 0.000223 S-Adenosyl-L-methionine + 0.295792 L-Arginine + 0.241055 L-Asparagine + 0.241055 L-Aspartate + 54.1248 ATP + 0.005205 Calcium + 0.005205 Chloride + 0.000576 Coenzyme A + 0.0001 Co2+ + 0.133508 CTP + 0.000709 Copper + 0.09158 L-Cysteine + 0.026166 DATP + 0.027017 DCTP + 0.027017 DGTP + 0.026166 DTTP + 0.000223 Flavin adenine dinucleotide oxidized + 0.006715 Fe2+ + 0.007808 Iron (Fe3+) + 0.26316 L-Glutamine + 0.26316 L-Glutamate + 0.612638 Glycine + 0.215096 GTP + 48.6015 H2O + 0.094738 L-Histidine + 0.290529 L-Isoleucine + 0.195193 Potassium + 0.450531 L-Leucine + 0.343161 L-Lysine + 0.153686 L-Methionine + 0.008675 Magnesium + 0.000223 5,10-Methylenetetrahydrofolate + 0.000691 Manganese + 0.0001 Menaquinol 8 + 0.001831 Nicotinamide adenine dinucleotide + 0.000447 Nicotinamide adenine dinucleotide phosphate + 0.185265 L-Phenylalanine + 0.221055 L-Proline + 0.000223 Pyridoxal 5'-phosphate + 0.000223 Riboflavin C17H20N4O6 + 0.215792 L-Serine + 0.004338 Sulfate + 0.000223 5,6,7,8-Tetrahydrofolate + 0.000223 Thiamine diphosphate + 0.253687 L-Threonine + 0.056843 L-Tryptophan + 0.137896 L-Tyrosine + 0.1 Undecaprenyl-diphospho-N-acetylmuramoyl-(N-acetylglucosamine)-L-ala-D-glu-meso-2,6-diaminopimeloyl-D-ala-D-ala + 0.144104 UTP + 0.423162 L-Valine + 0.000341 Zinc => 53.95 ADP + 53.95 H+ + 53.9457 Phosphate + 0.773903 Diphosphate | cytosol | - | - | -
Glutamine synthetase | ATP + L-Glutamate + Ammonia => ADP + L-Glutamine + Phosphate | cytosol | - | CS_bin_19_GM000818 | -
Glycine oxidoreductase (NADH) | Glyoxylate + 2 H+ + Nicotinamide adenine dinucleotide - reduced + Ammonia => Glycine + H2O + Nicotinamide adenine dinucleotide | cytosol | - | - | -
2C-methyl-D-erythritol 2,4 cyclodiphosphate dehydratase (FRDX) | 2-C-methyl-D-erythritol 2,4-cyclodiphosphate + 2 Reduced ferredoxin + H+ => 2 Oxidized ferredoxin + 1-hydroxy-2-methyl-2-(E)-butenyl 4-diphosphate + H2O | cytosol | - | CS_bin_19_GM001058 | -
MTAM_1 | 5-Formyltetrahydrofolate + H+ <=> H2O + 5,10-Methenyltetrahydrofolate | cytosol | - | - | -
Aromatic amino acid aminotransferase phenylalanine | 4-Methyl-2-oxopentanoate + L-Phenylalanine <=> L-Leucine + Phenylpyruvate | cytosol | - | - | -
Aromatic amino acid aminotransferase tyrosine | 4-Methyl-2-oxopentanoate + L-Tyrosine <=> 3-(4-Hydroxyphenyl)pyruvate + L-Leucine | cytosol | - | - | -
Aromatic amino acid aminotransferase tyrosine | (S)-3-Methyl-2-oxopentanoate + L-Tyrosine <=> 3-(4-Hydroxyphenyl)pyruvate + L-Isoleucine | cytosol | - | - | -
2',3'-Cyclic AMP exchange | 2',3'-Cyclic AMP <=> | extracellular space | - | - | -
2',3'-Cyclic UMP exchange | 2',3'-Cyclic UMP <=> | extracellular space | - | - | -
2 methylpropanoic acid exchange | 2 methylpropanoic acid <=> | extracellular space | - | - | -
2-Oxobutanoate exchange | 2-Oxobutanoate <=> | extracellular space | - | - | -
3'-GMP exchange | Guanosine 3 phosphate <=> | extracellular space | - | - | -
4-Aminobutanoate exchange | 4-Aminobutanoate <=> | extracellular space | - | - | -
4 hydroxyphenylacetate exchange | 4-Hydroxyphenylacetate <=> | extracellular space | - | - | -
Exchange reaction for hydroxy proline | Trans 4 Hydroxy L proline <=> | extracellular space | - | - | -
5 Methylcytosine exchange | 5-Methylcytosine <=> | extracellular space | - | - | -
L-alanine-D-glutamate-meso-2,6-diaminoheptanedioate exchange | L-alanine-D-glutamate-meso-2,6-diaminoheptanedioate <=> | extracellular space | - | - | -
Alpha L Arabinan exchange | Alpha L Arabinan <=> | extracellular space | - | - | -
R  3 hydroxy cis myristol 7 en exchange | 3 hydroxy cis myristol 7 en <=> | extracellular space | - | - | -
R  3 hydroxyoctanoic acid exchange | 3 hydroxyoctanoic acid <=> | extracellular space | - | - | -
EX_abg4_e | 4-aminobenzoate-glutamate <=> | extracellular space | - | - | -
Acetoacetate exchange | Acetoacetate <=> | extracellular space | - | - | -
N-Acetyl-D-glucosamine 1-phosphate exchange | N-Acetyl-D-glucosamine 1-phosphate <=> | extracellular space | - | - | -
N-Acetyl-D-mannosamine exchange | N-Acetyl-D-mannosamine <=> | extracellular space | - | - | -
EX actn R LPAREN e RPAREN | R Acetoin <=> | extracellular space | - | - | -
Adenosine exchange | Adenosine <=> | extracellular space | - | - | -
D-Alanine exchange | D-Alanine <=> | extracellular space | - | - | -
L-Alanine exchange | L-Alanine <=> | extracellular space | - | - | -
D-Alanyl-D-alanine exchange | D-Alanyl-D-alanine <=> | extracellular space | - | - | -
N-Acetyl-D-glucosamine(anhydrous)N-Acetylmuramic acid exchange | N-Acetyl-D-glucosamine(anhydrous)N-Acetylmuramic acid <=> | extracellular space | - | - | -
L-Arabinose exchange | L-Arabinose <=> | extracellular space | - | - | -
Alpha-L-Arabinan (3 subunits) exchange | Alpha-L-Arabinan (3 subunits) <=> | extracellular space | - | - | -
L-Arginine exchange | L-Arginine <=> | extracellular space | - | - | -
L-Asparagine exchange | L-Asparagine <=> | extracellular space | - | - | -
L-Aspartate exchange | L-Aspartate <=> | extracellular space | - | - | -
(R)-3-Hydroxybutanoate transport via H+ symport | (R)-3-Hydroxybutanoate <=> | extracellular space | - | - | -
Butyrate (n-C4:0) exchange | Butyrate (n-C4:0) <=> | extracellular space | - | - | -
Benzoate exchange | Benzoate <=> | extracellular space | - | - | -
Calcium exchange | Calcium <=> | extracellular space | 3.6.3.8 | - | -
Cellobiose exchange | Cellobiose <=> | extracellular space | - | - | -
L-Citrulline exchange | L-Citrulline <=> | extracellular space | - | - | -
Chloride exchange | Chloride <=> | extracellular space | - | - | -
CO2 exchange | CO2 <=> | extracellular space | - | - | -
EX co LPAREN e RPAREN | Carbon monoxide <=> | extracellular space | - | - | -
EX coa LPAREN e RPAREN | Coenzyme A <=> | extracellular space | - | - | -
Co2+ exchange | Co2+ <=> | extracellular space | - | - | -
Cu2+ exchange | Copper <=> | extracellular space | - | - | -
L-Cysteine exchange | L-Cysteine <=> | extracellular space | - | - | -
L Cystine exchange | L-Cystathionine <=> | extracellular space | - | - | -
Cytidine exchange | Cytidine <=> | extracellular space | - | - | -
Deoxyadenosine exchange | Deoxyadenosine <=> | extracellular space | - | - | -
Deoxycytidine exchange | Deoxycytidine <=> | extracellular space | - | - | -
Dihydroxyacetone exchange | Dihydroxyacetone <=> | extracellular space | - | - | -
Deoxyuridine exchange | Deoxyuridine <=> | extracellular space | - | - | -
Fe2+ exchange | Fe2+ <=> | extracellular space | - | - | -
Fe3+ exchange | Iron (Fe3+) <=> | extracellular space | - | - | -
Ferrypyoverdine  P putida KT2440 specific  exchange | Ferrypyoverdine P putida KT2440 specific <=> | extracellular space | - | - | -
EX fol LPAREN e RPAREN | Folate <=> | extracellular space | - | - | -
D-Fructose exchange | D-Fructose <=> | extracellular space | - | - | -
Fumarate exchange | Fumarate <=> | extracellular space | - | - | -
Beta D-Galactose exchange | Beta D-Galactose <=> | extracellular space | - | - | -
D-Galactose exchange | D-Galactose <=> | extracellular space | - | - | -
D-Galacturonate exchange | D-Galacturonate <=> | extracellular space | - | - | -
D-Glucosamine 6-phosphate exchange | D-Glucosamine 6-phosphate <=> | extracellular space | - | - | -
D-Glucose exchange | D-Glucose <=> | extracellular space | - | - | -
L-Glutamine exchange | L-Glutamine <=> | extracellular space | - | - | -
L-Glutamate exchange | L-Glutamate <=> | extracellular space | - | - | -
Beta-1,3/1,4-glucan (Barley, n=4, Glc beta1->3,4 Glc) exchange | Beta-1,3/1,4-glucan (Barley, n=4, Glc beta1->3,4 Glc) <=> | extracellular space | - | - | -
Beta-1,3/1,4-glucan (Barley, n=6, Glc beta1->3,4 Glc) exchange | Beta-1,3/1,4-glucan (Barley, n=6, Glc beta1->3,4 Glc) <=> | extracellular space | - | - | -
Glycine exchange | Glycine <=> | extracellular space | - | - | -
Oxidized glutathione exchange | Oxidized glutathione <=> | extracellular space | - | - | -
Reduced glutathione exchange | Reduced glutathione <=> | extracellular space | - | - | -
Guanine exchange | Guanine <=> | extracellular space | - | - | -
Hydrogen peroxide exchange | Hydrogen peroxide <=> | extracellular space | - | - | -
H2O exchange | H2O <=> | extracellular space | - | - | -
Hydrogen sulfide exchange | Hydrogen sulfide <=> | extracellular space | - | - | -
H+ exchange | H+ <=> | extracellular space | - | - | -
EX_ham_e | Hydroxylamine <=> | extracellular space | - | - | -
L-Histidine exchange | L-Histidine <=> | extracellular space | - | - | -
L-Homoserine exchange | L-Homoserine <=> | extracellular space | - | - | -
Hexanoate (n-C6:0) exchange | Hexanoate (n-C6:0) <=> | extracellular space | - | - | -
L-Isoleucine exchange | L-Isoleucine <=> | extracellular space | - | - | -
Indole exchange | Indole <=> | extracellular space | - | - | -
Myo-Inositol exchange | Myo-Inositol <=> | extracellular space | - | - | -
K+ exchange | Potassium <=> | extracellular space | - | - | -
L-Lactate exchange | L-Lactate <=> | extracellular space | - | - | -
Lactose exchange | Lactose <=> | extracellular space | - | - | -
L-Leucine exchange | L-Leucine <=> | extracellular space | - | - | -
Lipoate exchange | Lipoate <=> | extracellular space | - | - | -
Laminaribiose exchange | Laminaribiose <=> | extracellular space | - | - | -
L-Lysine exchange | L-Lysine <=> | extracellular space | - | - | -
Maltose exchange | Maltose <=> | extracellular space | - | - | -
EX malthp LPAREN e RPAREN | Maltoheptaose <=> | extracellular space | - | - | -
D Mannose 1 phosphate exchange | D-Mannose 1-phosphate <=> | extracellular space | - | - | -
Mannotetraose exchange | Mannotetraose <=> | extracellular space | - | - | -
Melibiose exchange | Melibiose <=> | extracellular space | - | - | -
D-Methionine exchange | D-Methionine <=> | extracellular space | - | - | -
L-Methionine exchange | L-Methionine <=> | extracellular space | - | - | -
L Methionine S oxide exchange | L Methionine S oxide <=> | extracellular space | - | - | -
Mg exchange | Magnesium <=> | extracellular space | - | - | -
Mn2+ exchange | Manganese <=> | extracellular space | - | - | -
Nicotinate exchange | Nicotinate <=> | extracellular space | - | - | -
Ammonia exchange | Ammonium <=> | extracellular space | - | - | -
NMN exchange | NMN <=> | extracellular space | - | - | -
O2 exchange | O2 <=> | extracellular space | - | - | -
Octadecenoate (n-C18:1) exchange | Octadecenoate (n-C18:1) <=> | extracellular space | - | - | -
L-Phenylalanine exchange | L-Phenylalanine <=> | extracellular space | - | - | -
Phosphate exchange | Phosphate <=> | extracellular space | - | - | -
Propanoyl phosphate exchange | Propanoyl phosphate <=> | extracellular space | - | - | -
L-Proline exchange | L-Proline <=> | extracellular space | - | - | -
L-Prolinylglycine exchange | L-Prolinylglycine <=> | extracellular space | - | - | -
Putrescine exchange | Putrescine <=> | extracellular space | - | - | -
Pyoverdine  P putida specific  exchange | Pyoverdine P putida specific <=> | extracellular space | - | - | -
Riboflavin exchange | Riboflavin C17H20N4O6 <=> | extracellular space | - | - | -
D-Sorbitol exchange | D-Sorbitol <=> | extracellular space | - | - | -
L-Serine exchange | L-Serine <=> | extracellular space | - | - | -
Sulfate exchange | Sulfate <=> | extracellular space | - | - | -
Spermidine exchange | Spermidine <=> | extracellular space | - | - | -
Succinate exchange | Succinate <=> | extracellular space | - | - | -
EX_tagur_e | D-Tagaturonate <=> | extracellular space | - | - | -
Thiamin exchange | Thiamin <=> | extracellular space | - | - | -
L-Threonine exchange | L-Threonine <=> | extracellular space | - | - | -
Thymine exchange | Thymine <=> | extracellular space | - | - | -
Thymidine exchange | Thymidine <=> | extracellular space | - | - | -
L-Tryptophan exchange | L-Tryptophan <=> | extracellular space | - | - | -
L-Tyrosine exchange | L-Tyrosine <=> | extracellular space | - | - | -
EX_uaccg_e | UDP-N-acetyl-3-O-(1-carboxyvinyl)-D-glucosamine <=> | extracellular space | - | - | -
UDP-D-glucuronate exchange | UDP-D-glucuronate <=> | extracellular space | - | - | -
Uracil exchange | Uracil <=> | extracellular space | - | - | -
Urea exchange | Urea <=> | extracellular space | - | - | -
Uridine exchange | Uridine <=> | extracellular space | - | - | -
L-Valine exchange | L-Valine <=> | extracellular space | - | - | -
Xylotriose exchange | Xylotriose <=> | extracellular space | - | - | -
D-Xylose exchange | D-Xylose <=> | extracellular space | - | - | -
Xylan (4 backbone units, 1 glcur side chain) exchange | Xylan (4 backbone units, 1 glcur side chain) <=> | extracellular space | - | - | -
Xylan (8 backbone units, 2 glcur side chain) exchange | Xylan (8 backbone units, 2 glcur side chain) <=> | extracellular space | - | - | -
Xylobiose exchange | Xylobiose <=> | extracellular space | - | - | -
L-Xylulose exchange | L-Xylulose <=> | extracellular space | - | - | -
Zinc exchange | Zinc <=> | extracellular space | - | - | -

Genes: CS_bin_19_GM000410, CS_bin_19_GM000805, CS_bin_19_GM000818, CS_bin_19_GM001058